Path2Models BMID000000141760: Butanoate metabolism
Organism: Escherichia coli (strain ATCC 8739 / DSM 1576 / Crooks)
26 reactions and 63 genes.
The model assigns no subsystems; reactions are grouped by the KEGG pathway of their KEGG reaction, so a group may be only a fragment of its pathway. Arrows are two-way because the pipeline did not curate directions.

- H(+) + crotonoyl-CoA(4-) + FADH2 <-> H(+) + butanoyl-CoA + FAD in the intracellular. Butanoyl-CoA:oxygen 2-oxidoreductase (EC 1.3.3.6, 1.3.8.1, 1.3.8.7, 1.3.99.-, 1.3.99.2, 1.3.99.3), encoded by EcolC_3399.
- H(+) + NADH(2-) + butanoyl-CoA <-> butanal + CoA + NAD(+) in the intracellular. butanal:NAD+ oxidoreductase (CoA-acylating) (EC 1.2.1.10, 1.2.1.57), encoded by EcolC_2387 or EcolC_3274.
- H(+) + butanal + NADPH <-> butan-1-ol + NADP(+) in the intracellular. R03545 (EC 1.1.1.-), no gene assigned.
- H(+) + NADH(2-) + butanal <-> butan-1-ol + NAD(+) in the intracellular. R03544 (EC 1.1.1.-), no gene assigned.
- H(+) + NADH(2-) + acetoacetyl-CoA(4-) <-> (S)-3-hydroxybutanoyl-CoA(4-) + NAD(+) in the intracellular. (S)-3-Hydroxybutanoyl-CoA:NAD+ oxidoreductase (EC 1.1.1.157, 1.1.1.211, 1.1.1.35), encoded by EcolC_1312 or EcolC_4164 or EcolC_2260.
- H2O + crotonoyl-CoA(4-) <-> (S)-3-hydroxybutanoyl-CoA(4-) in the intracellular. (S)-3-Hydroxybutanoyl-CoA hydro-lyase (EC 4.2.1.-, 4.2.1.116, 4.2.1.17, 4.2.1.55), encoded by EcolC_1312 or EcolC_2262 or EcolC_4164 or MetaCyc_GI3G_2307_MONOMER or MetaCyc_GI3G_2314_MONOMER or MetaCyc_GI3G_3889_MONOMER.
- (R)-3-hydroxybutanoyl-CoA(4-) <-> (S)-3-hydroxybutanoyl-CoA(4-) in the intracellular. (S)-3-Hydroxybutanoyl-CoA 3-epimerase (EC 5.1.2.3), encoded by EcolC_1312 or EcolC_4164.
- H(+) + acetoacetyl-CoA(4-) + NADPH <-> (S)-3-hydroxybutanoyl-CoA(4-) + NADP(+) in the intracellular. (S)-3-Hydroxybutanoyl-CoA:NADP+ oxidoreductase (EC 1.1.1.157, 1.1.1.35), encoded by EcolC_2260 or EcolC_1312 or EcolC_4164.
- 2 H(+) + succinate(2-) + NADPH <-> 4-oxobutanoate + H2O + NADP(+) in the intracellular. Succinate-semialdehyde:NADP+ oxidoreductase (EC 1.2.1.16, 1.2.1.79), encoded by EcolC_1045 or MetaCyc_GI3G_1071_MONOMER or MetaCyc_GI3G_2179_MONOMER.
- H(+) + butanoyl-CoA + NADPH <-> butanal + CoA + NADP(+) in the intracellular. butanal:NADP+ oxidoreductase (CoA-acylating) (EC 1.2.1.10, 1.2.1.57), encoded by MetaCyc_GI3G_2433_MONOMER.
- 2 H(+) + NADH(2-) + succinate(2-) <-> 4-oxobutanoate + H2O + NAD(+) in the intracellular. Succinate-semialdehyde:NAD+ oxidoreductase (EC 1.2.1.16, 1.2.1.24), encoded by EcolC_1045.
- (R)-malate(2-) + NAD(+) <-> NADH(2-) + CO(2) + pyruvate in the intracellular. (R)-Malate:NAD+ oxidoreductase (decarboxylating) (EC 1.1.1.83), encoded by EcolC_1833.
- H(+) + L-glutamate <-> CO(2) + 4-aminobutanoate in the intracellular. L-glutamate 1-carboxy-lyase (4-aminobutanoate-forming) (EC 4.1.1.15, 4.1.1.19), encoded by EcolC_0200 or EcolC_2164 or MetaCyc_GI3G_201_MONOMER or MetaCyc_GI3G_2210_MONOMER.
- 4-oxobutanoate + L-glutamate <-> 4-aminobutanoate + 2-oxoglutarate in the intracellular. 4-aminobutanoate:2-oxoglutarate aminotransferase (EC 2.6.1.19), encoded by EcolC_1044 or EcolC_2323 or MetaCyc_GI3G_1070_MONOMER or MetaCyc_GI3G_2369_MONOMER.
- 4-oxobutanoate + L-alanine zwitterion <-> 4-aminobutanoate + pyruvate in the intracellular. 4-aminobutyrate transaminase (pyruvate dependent) (EC 2.6.1.-, 2.6.1.96), encoded by EcolC_1044 or EcolC_2323.
- H(+) + 2 pyruvate <-> CO(2) + 2-acetyllactate in the intracellular. pyruvate:pyruvate acetaldehydetransferase (decarboxylating) (EC 2.2.1.6, 4.1.3.18), encoded by EcolC_0028 or EcolC_0029 or EcolC_3579 or EcolC_3580 or EcolC_4233 or EcolC_4234 or MetaCyc_GI3G_28_MONOMER or MetaCyc_GI3G_29_MONOMER or MetaCyc_GI3G_3660_MONOMER or MetaCyc_GI3G_4344_MONOMER or MetaCyc_GI3G_4345_MONOMER or MetaCyc_GI3G_3661_MONOMER.
- H(+) + CO(2) + reduced ferredoxin + acetyl-CoA(4-) <-> CoA + oxidized ferredoxin + pyruvate in the intracellular. pyruvate:ferredoxin 2-oxidoreductase (CoA-acetylating) (EC 1.2.7.-, 1.2.7.1), encoded by EcolC_0584 or EcolC_2693 or EcolC_2821 or EcolC_3543 or EcolC_3544 or EcolC_3545 or EcolC_4065 or EcolC_2278.
- CoA + pyruvate <-> acetyl-CoA(4-) + formate in the intracellular. Acetyl-CoA:formate C-acetyltransferase (EC 1.97.1.4, 2.3.1.54), encoded by EcolC_0584 or EcolC_2693 or EcolC_2821 or EcolC_4065 or EcolC_3543 or EcolC_3544 or EcolC_3545 or MetaCyc_GI3G_596_MONOMER or MetaCyc_GI3G_2748_MONOMER or MetaCyc_GI3G_2877_MONOMER or MetaCyc_GI3G_4166_MONOMER.
- CoA + acetoacetyl-CoA(4-) <-> 2 acetyl-CoA(4-) in the intracellular. Acetyl-CoA:acetyl-CoA C-acetyltransferase (EC 2.3.1.16, 2.3.1.9), encoded by EcolC_0871 or EcolC_1426.
- acetyl-CoA(4-) + butyrate <-> butanoyl-CoA + acetate in the intracellular. Butanoyl-CoA:acetate CoA-transferase (EC 2.8.3.8), encoded by EcolC_1428 or EcolC_1429 or MetaCyc_GI3G_1466_MONOMER or MetaCyc_GI3G_1467_MONOMER.
- H(+) + NADH(2-) + crotonoyl-CoA(4-) <-> butanoyl-CoA + NAD(+) in the intracellular. Butanoyl-CoA:(acceptor) 2,3-oxidoreductase (EC 1.3.1.44, 1.3.8.1, 1.3.99.2), encoded by EcolC_3399.
- diphosphate(3-) + AMP + butanoyl-CoA <-> CoA + ATP + butyrate in the intracellular. Butanoate:CoA ligase (AMP-forming) (EC 6.2.1.2, 6.2.1.30), encoded by EcolC_1428 or EcolC_1429.
- succinate(2-) + Ubiquinone <-> Ubiquinol + fumarate(2-) in the intracellular. Succinate:ubiquinone oxidoreductase (EC 1.3.5.1), encoded by EcolC_2931 or EcolC_2932 or EcolC_2933 or EcolC_2934 or EcolC_3856 or EcolC_3857 or EcolC_3858 or EcolC_3859.
- fumarate(2-) <-> maleate(2-) in the intracellular. Maleate cis-trans-isomerase (EC 5.2.1.1), no gene assigned.
- 4 H(+) + H2O + trans-glutaconyl-CoA <-> 3 H(+) + 2-Hydroxyglutaryl-CoA in the intracellular. R03937 (EC 4.2.1.-), encoded by MetaCyc_GI3G_3813_MONOMER.
- H2O + crotonoyl-CoA(4-) <-> (R)-3-hydroxybutanoyl-CoA(4-) in the intracellular. (3R)-3-Hydroxybutanoyl-CoA hydro-lyase (EC 1.1.1.36, 4.2.1.55), encoded by MetaCyc_GI3G_2308_MONOMER.

Genes: EcolC_3399, EcolC_1312, EcolC_4164, EcolC_2260, EcolC_2262, MetaCyc_GI3G_2307_MONOMER, MetaCyc_GI3G_2314_MONOMER, MetaCyc_GI3G_3889_MONOMER, EcolC_0871, EcolC_1426, EcolC_1045, MetaCyc_GI3G_1071_MONOMER, MetaCyc_GI3G_2179_MONOMER, EcolC_1044, EcolC_2323, MetaCyc_GI3G_1070_MONOMER, MetaCyc_GI3G_2369_MONOMER, EcolC_0200, EcolC_2164, MetaCyc_GI3G_201_MONOMER, MetaCyc_GI3G_2210_MONOMER, EcolC_0028, EcolC_0029, EcolC_3579, EcolC_3580, EcolC_4233, EcolC_4234, MetaCyc_GI3G_28_MONOMER, MetaCyc_GI3G_29_MONOMER, MetaCyc_GI3G_3660_MONOMER, MetaCyc_GI3G_4344_MONOMER, MetaCyc_GI3G_4345_MONOMER, MetaCyc_GI3G_3661_MONOMER, EcolC_0584, EcolC_2693, EcolC_2821, EcolC_4065, EcolC_3543, EcolC_3544, EcolC_3545, MetaCyc_GI3G_596_MONOMER, MetaCyc_GI3G_2748_MONOMER, MetaCyc_GI3G_2877_MONOMER, MetaCyc_GI3G_4166_MONOMER, EcolC_2387, EcolC_3274, EcolC_1428, EcolC_1429, MetaCyc_GI3G_1466_MONOMER, MetaCyc_GI3G_1467_MONOMER, EcolC_1833, EcolC_2278, EcolC_2931, EcolC_2932, EcolC_2933, EcolC_2934, EcolC_3856, EcolC_3857, EcolC_3858, EcolC_3859, MetaCyc_GI3G_2433_MONOMER, MetaCyc_GI3G_3813_MONOMER, MetaCyc_GI3G_2308_MONOMER